KBase model GCF_000195995.1: genome-scale metabolic model of Salmonella enterica subsp. enterica serovar Typhi str. CT18

The model has 1475 reactions, 1238 metabolites and 1040 genes. Metabolites by compartment: cytosol 1096, extracellular space 142.
The model file names no subsystems; reactions are grouped by the subsystem or pathway that their identifiers have in BiGG, VMH, KEGG or MetaCyc, so a group may be only a fragment of its pathway.

Subsystems (reactions, genes):
- Reactions with no subsystem: 221, 186
- Exchange and demand reactions: 145, 0
- Glycerophospholipid metabolism: 112, 21
- Transport: 85, 74
- Purine metabolism: 67, 50
- Pyrimidine metabolism: 61, 44
- Transport, Inner Membrane: 57, 99
- Porphyrin and chlorophyll metabolism: 34, 26
- Fatty acid biosynthesis: 29, 10
- Arginine and proline metabolism: 28, 27
- Glycolysis / Gluconeogenesis: 24, 32
- Oxidative Phosphorylation: 22, 63
- Glycine, serine and threonine metabolism: 21, 30
- Phenylalanine, tyrosine and tryptophan biosynthesis: 19, 20
- Lipopolysaccharide biosynthesis: 18, 14
- Fatty acid elongation: 17, 5
- Ubiquinone and other terpenoid-quinone biosynthesis: 17, 19
- Pentose phosphate pathway: 17, 24
- Cysteine and methionine metabolism: 16, 14
- Alanine, aspartate and glutamate metabolism: 16, 20
- Pentose and glucuronate interconversions: 16, 15
- Folate biosynthesis: 15, 10
- Histidine metabolism: 15, 14
- Amino sugar and nucleotide sugar metabolism: 15, 15
- Nicotinate and nicotinamide metabolism: 15, 17
- Pyruvate metabolism: 14, 24
- Terpenoid backbone biosynthesis: 13, 9
- Propanoate metabolism: 13, 18
- Fructose and mannose metabolism: 12, 14
- Vitamin B6 metabolism: 12, 10
- Pantothenate and CoA biosynthesis: 12, 11
- Glyoxylate and dicarboxylate metabolism: 12, 21
- Starch and sucrose metabolism: 11, 9
- Citrate cycle (TCA cycle): 11, 12
- Lipopolysaccharide Biosynthesis / Recycling: 10, 7
- Riboflavin metabolism: 9, 6
- Inorganic Ion Transport and Metabolism: 9, 18
- Valine, leucine and isoleucine biosynthesis: 9, 7
- Lysine biosynthesis: 9, 7
- Galactose metabolism: 9, 9
- Glutathione metabolism: 8, 13
- Tyrosine metabolism: 8, 6
- Alternate Carbon Metabolism: 8, 7
- Cofactor and Prosthetic Group Biosynthesis: 7, 8
- Peptidoglycan biosynthesis: 7, 4
- Thiamine metabolism: 7, 6
- One carbon pool by folate: 7, 6
- Transport, extracellular: 7, 6
- Valine, leucine and isoleucine degradation: 7, 5
- Streptomycin biosynthesis: 6, 9
- Nitrogen metabolism: 6, 5
- Ascorbate and aldarate metabolism: 6, 4
- Lysine degradation: 4, 4
- Phenylalanine metabolism: 4, 7
- Glycerolipid metabolism: 4, 7
- Fatty Acid Degradation: 4, 5
- Sulfur metabolism: 4, 4
- beta-Alanine metabolism: 4, 6
- Biotin metabolism: 4, 5
- Methane metabolism: 3, 6
- Transport, Vacuolar: 3, 2
- superpathway of chorismate metabolism: 3, 2
- D-Glutamine and D-glutamate metabolism: 3, 3
- Biosynthesis of siderophore group nonribosomal peptides: 2, 2
- Cysteine Metabolism: 2, 3
- glycerol-3-phosphate to cytochrome bo oxidase electron transfer: 2, 3
- Lipid A-core biosynthesis (E. coli K-12): 2, 2
- Taurine and hypotaurine metabolism: 2, 3
- Inositol phosphate metabolism: 2, 1
- Phosphonate and phosphinate metabolism: 2, 2
- Transport, Outer Membrane Porin: 2, 4
- Carbon fixation in photosynthetic organisms: 2, 6
- Citric Acid Cycle: 2, 8
- adenosylcobalamin biosynthesis II (aerobic): 2, 1
- D-Alanine metabolism: 2, 3
- aerobic respiration I (cytochrome c): 2, 9
- L-carnitine degradation I: 2, 2
- long-chain fatty acid activation: 2, 1
- Valine, leucine, and isoleucine metabolism: 2, 2
- S-adenosyl-L-methionine cycle I: 1, 1
- superpathway of (Kdo)2-lipid A biosynthesis: 1, 1
- (aminomethyl)phosphonate degradation: 1, 1
- spermine and spermidine degradation I: 1, 1
- Purine and Pyrimidine Biosynthesis: 1, 1
- Cyanoamino acid metabolism: 1, 1
- glycerol degradation I: 1, 1
- Teichoic acid biosynthesis: 1, 1
- superpathway of phospholipid biosynthesis I (bacteria): 1, 3
- Peptidoglycan Metabolism: 1, 1
- Aminobenzoate degradation: 1, 1
- Transport, periplasmatic: 1, 1
- 1,3-propanediol biosynthesis (engineered): 1, 1
- Lipoic acid metabolism: 1, 2
- superoxide radicals degradation: 1, 3
- glucose and glucose-1-phosphate degradation: 1, 1
- Polyketide sugar unit biosynthesis: 1, 1
- Oxidoreduction of electron transfer metabolites: 1, 13
- rubber biosynthesis: 1, 1
- Alanine and Aspartate Metabolism: 1, 1
- heterolactic fermentation: 1, 1
- ATP biosynthesis: 1, 6
- Carbohydrates and related molecules: 1, 1
- Butanoate metabolism: 1, 1
- superpathway of methylglyoxal degradation: 1, 2
- ophiobolin F biosynthesis: 1, 1
- enterobacterial common antigen biosynthesis: 1, 1
- Quinone Biosynthesis: 1, 1
- Selenocompound metabolism: 1, 1
- 1,2-propanediol biosynthesis from lactate (engineered): 1, 1
- pyruvate to cytochrome bo oxidase electron transfer: 1, 1
- Methionine and cysteine metabolism: 1, 1
- Carbon fixation pathways in prokaryotes: 1, 8
- superpathway of cytosolic glycolysis (plants), pyruvate dehydrogenase and TCA cycle: 1, 2
- Channel-type facilitator: 1, 2
- Styrene degradation: 1, 1
- trehalose biosynthesis I: 1, 1
- Nucleotide Metabolism: 1, 1
- superpathway of histidine, purine, and pyrimidine biosynthesis: 1, 1
- Tryptophan metabolism: 1, 1
- Respiration: 1, 1
- sedoheptulose bisphosphate bypass: 1, 1
- pyruvate fermentation to ethanol II: 1, 1
- superpathway of purine nucleotides de novo biosynthesis II: 1, 1
- pentose phosphate pathway (oxidative branch) I: 1, 1
- beta-alanine biosynthesis II: 1, 1
- Fatty acid activation: 1, 1
- Xylene degradation: 1, 1
- Fatty acid synthesis: 1, 0
- L-lysine biosynthesis I: 1, 0
- L-leucine degradation I: 1, 0
- Lipids: 1, 0

Biomass reaction GramNegativeBiomass auto biomass: 35.5403 H2O + 40.1102 ATP + 0.00309647 NAD + 0.00309647 NADP + 0.00309647 CoA + 0.00309647 FAD + 0.00309647 Pyridoxal phosphate + 0.00309647 S-Adenosyl-L-methionine + 0.219088 L-Glutamate + 0.00309647 Heme + 0.00309647 Mn2+ + 0.50987 Glycine + 0.00309647 Zn2+ + 0.427934 L-Alanine + 0.135407 GTP + 0.285438 L-Lysine + 0.200831 L-Aspartate + 0.00309647 GSH + 0.00309647 Sulfate + 0.246697 L-Arginine + 0.0841036 CTP + 0.219088 L-Glutamine + 0.179456 L-Serine + 0.00309647 TPP + 0.00309647 Cu2+ + 0.127801 L-Methionine + 0.0908319 UTP + 0.00309647 Ca2+ + 0.0472019 L-Tryptophan + 0.154519 L-Phenylalanine + 0.120677 L-Tyrosine + 0.0761465 L-Cysteine + 0.00309647 Tetrahydrofolate + 0.00309647 Cl- + 0.375389 L-Leucine + 0.0154116 dATP + 0.00309647 Putrescine + 0.0792636 L-Histidine + 0.184355 L-Proline + 0.200831 L-Asparagine + 0.00309647 Co2+ + 0.352233 L-Valine + 0.211073 L-Threonine + 0.00309647 Calomide + 0.00309647 10-Formyltetrahydrofolate + 0.00309647 K+ + 0.00309647 Riboflavin + 0.0166291 dGTP + 0.00309647 Mg + 0.00309647 Spermidine + 0.241799 L-Isoleucine + 0.00309647 5-Methyltetrahydrofolate + 0.0166291 dCTP + 0.0154116 TTP + 0.00309647 Siroheme + 0.0250106 Bactoprenyl diphosphate + 0.00309647 Fe2+ + 0.00309647 fe3 + 0.00309647 ACP + 0.00309647 2-Demethylmenaquinone 8 + 0.0250106 core oligosaccharide lipid A + 0.00309647 Menaquinone 8 + 0.010648 phosphatidylethanolamine dioctadecanoyl + 0.010648 Phosphatidylglycerol dioctadecanoyl + 0.00309647 Ubiquinone-8 + 0.0250106 Peptidoglycan polymer (n subunits) + 0.010648 Diisoheptadecanoylphosphatidylethanolamine + 0.010648 Dianteisoheptadecanoylphosphatidylethanolamine + 0.010648 Diisoheptadecanoylphosphatidylglycerol + 0.010648 Dianteisoheptadecanoylphosphatidylglycerol + 0.010648 Stearoylcardiolipin (B. subtilis) + 0.010648 Isoheptadecanoylcardiolipin (B. subtilis) + 0.010648 Anteisoheptadecanoylcardiolipin (B. subtilis) + Protein biosynthesis + DNA replication + RNA transcription => 40 ADP + 39.9969 Phosphate + 0.4846 PPi + 40 H+ + 0.00309647 Dimethylbenzimidazole + 0.00309647 Cobinamide + Biomass + 0.00309647 apo-ACP + 0.0250106 Peptidoglycan polymer (n-1 subunits)